One subsystem of Path2Models BMID000000142761, a genome-scale metabolic model of Streptococcus pyogenes MGAS1882: 11 reactions and 9 genes.
The model assigns no subsystems; reactions are grouped by the KEGG pathway of their KEGG reaction, so a group may be only a fragment of its pathway. Arrows are two-way because the pipeline did not curate directions.

1. ATP:(R)-glycerate 3-phosphotransferase, EC 2.7.1.31
   H(+) + 3-phospho-D-glycerate + ADP <-> D-glycerate + ATP  (intracellular)
   Genes: MGAS1882_1531

2. UDPglucose:1,2-diacylglycerol 3-D-glucosyltransferase, EC 2.4.1.157
   H(+) + UDP + 3-D-Glucosyl-1,2-diacylglycerol <-> UDP-D-glucose(2-) + 1,2-diacyl-sn-glycerol  (intracellular)
   Genes: MGAS1882_0452

3. ATP:1,2-diacylglycerol 3-phosphotransferase, EC 2.7.1.107
   H(+) + a 1,2-diacylglycerol-3-phosphate + ADP <-> ATP + 1,2-diacyl-sn-glycerol  (intracellular)
   Genes: MGAS1882_0416

4. 1,2-diacyl-sn-glycerol 3-phosphate phosphohydrolase, EC 3.1.3.4, 3.1.3.81
   1,2-diacyl-sn-glycerol + phosphate <-> a 1,2-diacylglycerol-3-phosphate + H2O  (intracellular)
   Genes: MGAS1882_0416

5. acyl-CoA:1-acyl-sn-glycerol-3-phosphate 2-O-acyltransferase, EC 2.3.1.51
   a 1,2-diacylglycerol-3-phosphate + CoA <-> 1-acyl-sn-glycerol 3-phosphate + acyl-CoA  (intracellular)
   Genes: MGAS1882_1083

6. acyl-CoA:sn-glycerol-3-phosphate 1-O-acyltransferase, EC 2.3.1.15
   CoA + 1-acyl-sn-glycerol 3-phosphate <-> acyl-CoA + sn-glycerol 3-phosphate(2-)  (intracellular)
   Genes: MGAS1882_0041 or MGAS1882_0731

7. ATP:glycerol 3-phosphotransferase, EC 2.7.1.30
   H(+) + sn-glycerol 3-phosphate(2-) + ADP <-> ATP + alditol  (intracellular)
   Genes: MGAS1882_1339

8. glycerol:NAD+ 2-oxidoreductase, EC 1.1.1.1, 1.1.1.14, 1.1.1.287, 1.1.1.6, 1.1.99.22
   H(+) + NADH(2-) + glycerone <-> NAD(+) + alditol  (intracellular)
   Genes: MGAS1882_1647

9. glycerol:NADP+ 2-oxidoreductase (glycerone-forming), EC 1.1.1.-, 1.1.1.156
   H(+) + glycerone + NADPH <-> NADP(+) + alditol  (intracellular)
   Genes: MGAS1882_1647

10. sn-glycerol-3-phosphate phosphohydrolase, EC 3.1.3.21
   H2O + sn-glycerol 3-phosphate(2-) <-> alditol + phosphate  (intracellular)
   Genes: MGAS1882_1339

11. ATP:glycerone phosphotransferase, EC 2.7.1.29
   H(+) + ADP + glycerone phosphate <-> ATP + glycerone  (intracellular)
   Genes: MGAS1882_0457

Subsystem: Glycerolipid metabolism